MAPK signaling pathway - yeast in Saccharomyces cerevisiae S288C
Subsystem of sboModelWorkspacePostProteins (franciscozorrilla/Chalmers-iGEM2018), a genome-scale metabolic model of Saccharomyces cerevisiae S288C. It holds 30 reactions and 13 genes.

reaction | equation | compartment | EC | gene rule | PMID
1,3-beta-glucan synthase | UDP-D-glucose [cytoplasm] -> (1->3)-beta-D-glucan [cell envelope] + H+ [cytoplasm] + UDP [cytoplasm] | several | 2.4.1.34 | GSC2 or FKS3 or (FKS1 and ELO2) | -
catalase | 2 hydrogen peroxide -> 2 H2O + oxygen | cytoplasm | 1.11.1.6 | CTT1 | -
catalase | 2 hydrogen peroxide -> 2 H2O + oxygen | peroxisome | 1.11.1.6 | CTA1 | -
glycerol-3-phosphate dehydrogenase (NAD) | dihydroxyacetone phosphate + H+ + NADH -> glycerol 3-phosphate + NAD | cytoplasm | 1.1.1.8 | GPD1 or GPD2 | -
glycerol-3-phosphate dehydrogenase (NAD) | dihydroxyacetone phosphate + H+ + NADH -> glycerol 3-phosphate + NAD | mitochondrion | 1.1.1.8 | GPD2 | -
L-lactaldehyde:NADP+ 1-oxidoreductase | H+ + methylglyoxal + NADPH -> (S)-lactaldehyde + NADP(+) | cytoplasm | 1.1.1.-, 1.1.1.21, 1.1.1.265, 1.1.1.283 | GRE3 or GRE2 | -
phosphatidylinositol 4-kinase (1-16:0, 2-16:1), cell envelope | ATP + 1-phosphatidyl-1D-myo-inositol (1-16:0, 2-16:1) -> H+ + ADP + 1-phosphatidyl-1D-myo-inositol 4-phosphate (1-16:0, 2-16:1) | cell envelope | 2.7.1.67 | LSB6 or STT4 | -
PI 4-P 5-kinase (1-16:0, 2-16:1), cell envelope | ATP + 1-phosphatidyl-1D-myo-inositol 4-phosphate (1-16:0, 2-16:1) -> H+ + ADP + 1-phosphatidyl-1D-myo-inositol 4,5-bisphosphate (1-16:0, 2-16:1) | cell envelope | 2.7.1.68 | MSS4 | -
phosphatidylinositol 4-kinase (1-16:1, 2-16:1), cell envelope | ATP + 1-phosphatidyl-1D-myo-inositol (1-16:1, 2-16:1) -> H+ + ADP + 1-phosphatidyl-1D-myo-inositol 4-phosphate (1-16:1, 2-16:1) | cell envelope | 2.7.1.67 | LSB6 or STT4 | -
PI 4-P 5-kinase (1-16:1, 2-16:1), cell envelope | ATP + 1-phosphatidyl-1D-myo-inositol 4-phosphate (1-16:1, 2-16:1) -> H+ + ADP + 1-phosphatidyl-1D-myo-inositol 4,5-bisphosphate (1-16:1, 2-16:1) | cell envelope | 2.7.1.68 | MSS4 | -
phosphatidylinositol 4-kinase (1-18:0, 2-16:1), cell envelope | ATP + 1-phosphatidyl-1D-myo-inositol (1-18:0, 2-16:1) -> H+ + ADP + 1-phosphatidyl-1D-myo-inositol 4-phosphate (1-18:0, 2-16:1) | cell envelope | 2.7.1.67 | LSB6 or STT4 | -
PI 4-P 5-kinase (1-18:0, 2-16:1), cell envelope | ATP + 1-phosphatidyl-1D-myo-inositol 4-phosphate (1-18:0, 2-16:1) -> H+ + ADP + 1-phosphatidyl-1D-myo-inositol 4,5-bisphosphate (1-18:0, 2-16:1) | cell envelope | 2.7.1.68 | MSS4 | -
phosphatidylinositol 4-kinase (1-18:1, 2-16:1), cell envelope | ATP + 1-phosphatidyl-1D-myo-inositol (1-18:1, 2-16:1) -> H+ + ADP + 1-phosphatidyl-1D-myo-inositol 4-phosphate (1-18:1, 2-16:1) | cell envelope | 2.7.1.67 | LSB6 or STT4 | -
PI 4-P 5-kinase (1-18:1, 2-16:1), cell envelope | ATP + 1-phosphatidyl-1D-myo-inositol 4-phosphate (1-18:1, 2-16:1) -> H+ + ADP + 1-phosphatidyl-1D-myo-inositol 4,5-bisphosphate (1-18:1, 2-16:1) | cell envelope | 2.7.1.68 | MSS4 | -
phosphatidylinositol 4-kinase (1-16:0, 2-18:1), cell envelope | ATP + 1-phosphatidyl-1D-myo-inositol (1-16:0, 2-18:1) -> H+ + ADP + 1-phosphatidyl-1D-myo-inositol 4-phosphate (1-16:0, 2-18:1) | cell envelope | 2.7.1.67 | LSB6 or STT4 | -
PI 4-P 5-kinase (1-16:0, 2-18:1), cell envelope | ATP + 1-phosphatidyl-1D-myo-inositol 4-phosphate (1-16:0, 2-18:1) -> H+ + ADP + 1-phosphatidyl-1D-myo-inositol 4,5-bisphosphate (1-16:0, 2-18:1) | cell envelope | 2.7.1.68 | MSS4 | -
phosphatidylinositol 4-kinase (1-16:1, 2-18:1), cell envelope | ATP + 1-phosphatidyl-1D-myo-inositol (1-16:1, 2-18:1) -> H+ + ADP + 1-phosphatidyl-1D-myo-inositol 4-phosphate (1-16:1, 2-18:1) | cell envelope | 2.7.1.67 | LSB6 or STT4 | -
PI 4-P 5-kinase (1-16:1, 2-18:1), cell envelope | ATP + 1-phosphatidyl-1D-myo-inositol 4-phosphate (1-16:1, 2-18:1) -> H+ + ADP + 1-phosphatidyl-1D-myo-inositol 4,5-bisphosphate (1-16:1, 2-18:1) | cell envelope | 2.7.1.68 | MSS4 | -
phosphatidylinositol 4-kinase (1-18:0, 2-18:1), cell envelope | ATP + 1-phosphatidyl-1D-myo-inositol (1-18:0, 2-18:1) -> H+ + ADP + 1-phosphatidyl-1D-myo-inositol 4-phosphate (1-18:0, 2-18:1) | cell envelope | 2.7.1.67 | LSB6 or STT4 | -
PI 4-P 5-kinase (1-18:0, 2-18:1), cell envelope | ATP + 1-phosphatidyl-1D-myo-inositol 4-phosphate (1-18:0, 2-18:1) -> H+ + ADP + 1-phosphatidyl-1D-myo-inositol 4,5-bisphosphate (1-18:0, 2-18:1) | cell envelope | 2.7.1.68 | MSS4 | -
phosphatidylinositol 4-kinase (1-18:1, 2-18:1), cell envelope | ATP + 1-phosphatidyl-1D-myo-inositol (1-18:1, 2-18:1) -> H+ + ADP + 1-phosphatidyl-1D-myo-inositol 4-phosphate (1-18:1, 2-18:1) | cell envelope | 2.7.1.67 | LSB6 or STT4 | -
PI 4-P 5-kinase (1-18:1, 2-18:1), cell envelope | ATP + 1-phosphatidyl-1D-myo-inositol 4-phosphate (1-18:1, 2-18:1) -> H+ + ADP + 1-phosphatidyl-1D-myo-inositol 4,5-bisphosphate (1-18:1, 2-18:1) | cell envelope | 2.7.1.68 | MSS4 | -
PI 4-P 5-kinase (1-16:0, 2-16:1), nucleus | ATP + 1-phosphatidyl-1D-myo-inositol 4-phosphate (1-16:0, 2-16:1) -> ADP + H+ + 1-phosphatidyl-1D-myo-inositol 4,5-bisphosphate (1-16:0, 2-16:1) | nucleus | 2.7.1.68 | MSS4 | -
PI 4-P 5-kinase (1-16:1, 2-16:1), nucleus | ATP + 1-phosphatidyl-1D-myo-inositol 4-phosphate (1-16:1, 2-16:1) -> ADP + H+ + 1-phosphatidyl-1D-myo-inositol 4,5-bisphosphate (1-16:1, 2-16:1) | nucleus | 2.7.1.68 | MSS4 | -
PI 4-P 5-kinase (1-18:0, 2-16:1), nucleus | ATP + 1-phosphatidyl-1D-myo-inositol 4-phosphate (1-18:0, 2-16:1) -> ADP + H+ + 1-phosphatidyl-1D-myo-inositol 4,5-bisphosphate (1-18:0, 2-16:1) | nucleus | 2.7.1.68 | MSS4 | -
PI 4-P 5-kinase (1-18:1, 2-16:1), nucleus | ATP + 1-phosphatidyl-1D-myo-inositol 4-phosphate (1-18:1, 2-16:1) -> ADP + H+ + 1-phosphatidyl-1D-myo-inositol 4,5-bisphosphate (1-18:1, 2-16:1) | nucleus | 2.7.1.68 | MSS4 | -
PI 4-P 5-kinase (1-16:0, 2-18:1), nucleus | ATP + 1-phosphatidyl-1D-myo-inositol 4-phosphate (1-16:0, 2-18:1) -> ADP + H+ + 1-phosphatidyl-1D-myo-inositol 4,5-bisphosphate (1-16:0, 2-18:1) | nucleus | 2.7.1.68 | MSS4 | -
PI 4-P 5-kinase (1-16:1, 2-18:1), nucleus | ATP + 1-phosphatidyl-1D-myo-inositol 4-phosphate (1-16:1, 2-18:1) -> ADP + H+ + 1-phosphatidyl-1D-myo-inositol 4,5-bisphosphate (1-16:1, 2-18:1) | nucleus | 2.7.1.68 | MSS4 | -
PI 4-P 5-kinase (1-18:0, 2-18:1), nucleus | ATP + 1-phosphatidyl-1D-myo-inositol 4-phosphate (1-18:0, 2-18:1) -> ADP + H+ + 1-phosphatidyl-1D-myo-inositol 4,5-bisphosphate (1-18:0, 2-18:1) | nucleus | 2.7.1.68 | MSS4 | -
PI 4-P 5-kinase (1-18:1, 2-18:1), nucleus | ATP + 1-phosphatidyl-1D-myo-inositol 4-phosphate (1-18:1, 2-18:1) -> ADP + H+ + 1-phosphatidyl-1D-myo-inositol 4,5-bisphosphate (1-18:1, 2-18:1) | nucleus | 2.7.1.68 | MSS4 | -

Genes: GSC2, FKS3, FKS1, ELO2, CTT1, CTA1, GPD1, GPD2, GRE3, GRE2, LSB6, STT4, MSS4